iJB785_no_zero_flux (pnnl-predictive-phenomics/syn_bmca): Photosynthesis/respiration
Organism: an organism or community that the file does not name
16 reactions and 104 genes.
The model file names no subsystems; reactions are grouped by the subsystem or pathway that their identifiers have in BiGG, VMH, KEGG or MetaCyc, so a group may be only a fragment of its pathway.

reaction | equation | compartment | EC | gene rule | PMID
HCO3E_1_cx: Carbonic anhydrase | H+ + Bicarbonate <-> CO2 + H2O | carboxyzome | - | SYNPCC7942_RS07280 and SYNPCC7942_RS07405 | -
ATPSum: ATP synthase (thylakoid membrane) | 3 ADP [cytosol] + 13 H+ [thylakoid] + 3 Phosphate [cytosol] <-> 3 ATP [cytosol] + 3 H2O [cytosol] + 10 H+ [cytosol] | several | - | SYNPCC7942_RS01680 and SYNPCC7942_RS01685 and SYNPCC7942_RS01690 and SYNPCC7942_RS01695 and SYNPCC7942_RS01700 and SYNPCC7942_RS01705 and SYNPCC7942_RS01710 and SYNPCC7942_RS01715 and SYNPCC7942_RS11770 and SYNPCC7942_RS11775 | -
PSIum: Photosystem I | 0.99 Oxidized ferredoxin [cytosol] + 0.01 O2 [cytosol] + PSI reaction center P700, excited [thylakoid membrane] + Plastocyanin(Cu+) [thylakoid] -> 0.99 Reduced ferredoxin [cytosol] + 0.01 Superoxide anion [cytosol] + PSI reaction center P700 [thylakoid membrane] + Plastocyanin(Cu2+) [thylakoid] | several | - | SYNPCC7942_RS02075 and SYNPCC7942_RS02720 and SYNPCC7942_RS03350 and SYNPCC7942_RS04735 and SYNPCC7942_RS05140 and SYNPCC7942_RS06400 and SYNPCC7942_RS06405 and SYNPCC7942_RS06760 and SYNPCC7942_RS09705 and SYNPCC7942_RS10390 and SYNPCC7942_RS10395 and SYNPCC7942_RS11800 and SYNPCC7942_RS11900 and SYNPCC7942_RS11905 and SYNPCC7942_RS12755 | -
FNOR_1: Ferredoxin:NADPH oxidoreductase | 2 Reduced ferredoxin + H+ + Nicotinamide adenine dinucleotide phosphate <-> 2 Oxidized ferredoxin + Nicotinamide adenine dinucleotide phosphate - reduced | cytosol | - | SYNPCC7942_RS05020 | -
TRDRf: Thioredoxin:ferredoxin reductase | 2 Reduced ferredoxin + 2 H+ + Oxidized thioredoxin -> 2 Oxidized ferredoxin + Reduced thioredoxin | cytosol | - | SYNPCC7942_RS05790 and SYNPCC7942_RS08825 | -
NDH_1_4_um_copy1: NAD(P)H dehydrogenase, carbon dioxide coupled (plastoquinone-8 & 4 protons)( Thylakoid) | CO2 [cytosol] + 2 Reduced ferredoxin [cytosol] + H2O [cytosol] + 4 H+ [cytosol] + Plastoquinone [thylakoid membrane] -> 2 Oxidized ferredoxin [cytosol] + 3 H+ [thylakoid] + Bicarbonate [cytosol] + Plastoquinol [thylakoid membrane] | several | - | SYNPCC7942_RS06865 and SYNPCC7942_RS07240 and SYNPCC7942_RS06045 and SYNPCC7942_RS06880 and SYNPCC7942_RS06875 and SYNPCC7942_RS08870 and SYNPCC7942_RS06870 and SYNPCC7942_RS06055 and SYNPCC7942_RS06050 and None and SYNPCC7942_RS11345 and SYNPCC7942_RS10050 and SYNPCC7942_RS12620 and SYNPCC7942_RS13830 and SYNPCC7942_RS09675 and SYNPCC7942_RS05670 and SYNPCC7942_RS10605 and SYNPCC7942_RS10600 and SYNPCC7942_RS10610 and SYNPCC7942_RS10615 | -
CBFCum: Cytb6f complex | 2 H+ [cytosol] + 2 Plastocyanin(Cu2+) [thylakoid] + Plastoquinol [thylakoid membrane] -> 4 H+ [thylakoid] + 2 Plastocyanin(Cu+) [thylakoid] + Plastoquinone [thylakoid membrane] | several | - | SYNPCC7942_RS00575 and petN and SYNPCC7942_RS01640 and SYNPCC7942_RS01645 and None and SYNPCC7942_RS02595 and SYNPCC7942_RS06310 and SYNPCC7942_RS06315 and SYNPCC7942_RS07560 and SYNPCC7942_RS11850 and SYNPCC7942_RS11855 and SYNPCC7942_RS12325 | -
CYOOum: Cytochrome aa3 oxidase (plastocyanin utilizing, H+/e-:  0.9) | 7.6 H+ [cytosol] + O2 [cytosol] + 4 Plastocyanin(Cu+) [thylakoid] -> 2 H2O [cytosol] + 3.6 H+ [thylakoid] + 4 Plastocyanin(Cu2+) [thylakoid] | several | - | SYNPCC7942_RS13255 and SYNPCC7942_RS13260 and SYNPCC7942_RS13265 | -
PSIIum: Photosystem II | 2 H2O [thylakoid] + 3.9996 H+ [cytosol] + 4 PSII reaction center P680, excited [thylakoid membrane] + 1.9998 Plastoquinone [thylakoid membrane] + 0.0004 PSII D1 protein [thylakoid membrane] -> 4 H+ [thylakoid] + O2 [thylakoid] + 4 PSII reaction center P680 [thylakoid membrane] + 1.9998 Plastoquinol [thylakoid membrane] + 0.0004 Damaged PSII D1 protein [thylakoid membrane] | several | - | (SYNPCC7942_RS01140 and SYNPCC7942_RS01145 and SYNPCC7942_RS01500 and SYNPCC7942_RS01750 and SYNPCC7942_RS02165 and SYNPCC7942_RS13675 and SYNPCC7942_RS03355 and SYNPCC7942_RS03360 and SYNPCC7942_RS03570 and SYNPCC7942_RS03575 and psbM and SYNPCC7942_RS04600 and SYNPCC7942_RS05330 and SYNPCC7942_RS13745 and SYNPCC7942_RS06020 and SYNPCC7942_RS06025 and SYNPCC7942_RS06030 and SYNPCC7942_RS08350 and SYNPCC7942_RS08550 and SYNPCC7942_RS08555 and SYNPCC7942_RS13795 and SYNPCC7942_RS09545 and SYNPCC7942_RS09955 and SYNPCC7942_RS10225 and psbZ and SYNPCC7942_RS12590 and None) or (SYNPCC7942_RS01140 and SYNPCC7942_RS01145 and SYNPCC7942_RS01500 and SYNPCC7942_RS01750 and SYNPCC7942_RS02165 and SYNPCC7942_RS13675 and SYNPCC7942_RS03355 and SYNPCC7942_RS03360 and SYNPCC7942_RS03570 and SYNPCC7942_RS03575 and psbM and SYNPCC7942_RS05330 and SYNPCC7942_RS13745 and SYNPCC7942_RS06020 and SYNPCC7942_RS06025 and SYNPCC7942_RS06030 and SYNPCC7942_RS07110 and SYNPCC7942_RS08350 and SYNPCC7942_RS08550 and SYNPCC7942_RS08555 and SYNPCC7942_RS13795 and SYNPCC7942_RS09545 and SYNPCC7942_RS09955 and SYNPCC7942_RS10225 and psbZ and SYNPCC7942_RS12590 and None) | -
PSIICSum: Photosystem II charge separation | Photosystem II excited chlorophyll A, Qy band (long wavelength) [cytosol] + PSII reaction center P680 [thylakoid membrane] -> Chlorophyll a [cytosol] + PSII reaction center P680, excited [thylakoid membrane] | several | - | (SYNPCC7942_RS01140 and SYNPCC7942_RS01145 and SYNPCC7942_RS01500 and SYNPCC7942_RS01750 and SYNPCC7942_RS02165 and SYNPCC7942_RS13675 and SYNPCC7942_RS03355 and SYNPCC7942_RS03360 and SYNPCC7942_RS03570 and SYNPCC7942_RS03575 and psbM and SYNPCC7942_RS04600 and SYNPCC7942_RS05330 and SYNPCC7942_RS13745 and SYNPCC7942_RS06020 and SYNPCC7942_RS06025 and SYNPCC7942_RS06030 and SYNPCC7942_RS08350 and SYNPCC7942_RS08550 and SYNPCC7942_RS08555 and SYNPCC7942_RS13795 and SYNPCC7942_RS09545 and SYNPCC7942_RS09955 and SYNPCC7942_RS10225 and psbZ and SYNPCC7942_RS12590 and None) or (SYNPCC7942_RS01140 and SYNPCC7942_RS01145 and SYNPCC7942_RS01500 and SYNPCC7942_RS01750 and SYNPCC7942_RS02165 and SYNPCC7942_RS13675 and SYNPCC7942_RS03355 and SYNPCC7942_RS03360 and SYNPCC7942_RS03570 and SYNPCC7942_RS03575 and psbM and SYNPCC7942_RS05330 and SYNPCC7942_RS13745 and SYNPCC7942_RS06020 and SYNPCC7942_RS06025 and SYNPCC7942_RS06030 and SYNPCC7942_RS07110 and SYNPCC7942_RS08350 and SYNPCC7942_RS08550 and SYNPCC7942_RS08555 and SYNPCC7942_RS13795 and SYNPCC7942_RS09545 and SYNPCC7942_RS09955 and SYNPCC7942_RS10225 and psbZ and SYNPCC7942_RS12590 and None) | -
PHOA690um: Photon absorption (680-700nm) | Chlorophyll a [cytosol] + Photon (680nm-700nm) [extracellular space] -> 0.9 Photosystem I excited chlorophyll A, Qy band (long wavelength) [cytosol] + 0.1 Photosystem II excited chlorophyll A, Qy band (long wavelength) [cytosol] | several | - | - | -
PSICSum: Photosystem I charge separation | Photosystem I excited chlorophyll A, Qy band (long wavelength) [cytosol] + PSI reaction center P700 [thylakoid membrane] -> Chlorophyll a [cytosol] + PSI reaction center P700, excited [thylakoid membrane] | several | - | SYNPCC7942_RS02075 and SYNPCC7942_RS02720 and SYNPCC7942_RS03350 and SYNPCC7942_RS04735 and SYNPCC7942_RS05140 and SYNPCC7942_RS06400 and SYNPCC7942_RS06405 and SYNPCC7942_RS06760 and SYNPCC7942_RS09705 and SYNPCC7942_RS10390 and SYNPCC7942_RS10395 and SYNPCC7942_RS11800 and SYNPCC7942_RS11900 and SYNPCC7942_RS11905 and SYNPCC7942_RS12755 | -
ETAPCPSII: Energy transfer (Allophycocyanin to PSII ChlA Qy) | Excited allocyanobilin (phycobilisome core) + 0.95 Chlorophyll a -> Allocyanobilin (phycobilisome core) + 0.95 Photosystem II excited chlorophyll A, Qy band (long wavelength) + 0.05 Photon energy loss (heat/fluorescence) | cytosol | - | - | -
ETCPC: Energy transfer (Phycocyanin to allophycocyanin) | Allocyanobilin (phycobilisome core) + Excited phycocyanin -> Excited allocyanobilin (phycobilisome core) + (3Z)-Phycocyanobilin | cytosol | - | SYNPCC7942_RS01655 and SYNPCC7942_RS01660 and SYNPCC7942_RS01665 and SYNPCC7942_RS01670 and SYNPCC7942_RS05370 and SYNPCC7942_RS05375 and SYNPCC7942_RS05395 and SYNPCC7942_RS05400 and SYNPCC7942_RS05410 and SYNPCC7942_RS05380 and SYNPCC7942_RS05385 and SYNPCC7942_RS10300 and SYNPCC7942_RS05390 | -
PHOA630um: Photon absorption (620nm-640nm) | Photon (620nm-640nm) [extracellular space] + (3Z)-Phycocyanobilin [cytosol] -> Excited phycocyanin [cytosol] | several | - | - | -
NGAM_D1um: Non-growth associated maintenance: PSII D1 protein repair | 360 ATP [cytosol] + 720 GTP [cytosol] + 1080 H2O [cytosol] + Damaged PSII D1 protein [thylakoid membrane] -> 360 ADP [cytosol] + 720 GDP [cytosol] + 1080 H+ [cytosol] + 1080 Phosphate [cytosol] + PSII D1 protein [thylakoid membrane] | several | - | - | -